Purine metabolism in an organism or community that the file does not name
Subsystem of NAW_salarecon (opencobra/COBRA.tutorials), a genome-scale metabolic model of an organism or community that the file does not name. It holds 5 reactions and 59 genes.
The model file names no subsystems; reactions are grouped by the subsystem or pathway that their identifiers have in BiGG, VMH, KEGG or MetaCyc, so a group may be only a fragment of its pathway.

reaction | equation | compartment | EC | gene rule | PMID
ADK1m: Adenylate kinase  mitochondrial | ATP + AMP <-> 2 ADP | mitochondrion | 2.7.4.3 | G_100194622 or G_100195966 or G_106560465 or G_106570014 or G_106570841 or G_106571115 or G_106584033 or G_106587015 or G_106588465 or G_106596311 or G_106596444 or G_106602385 or G_106607960 | -
ATAH_1 | H2O + Allantoate <-> (-)-Ureidoglycolate + Urea | cytosol | 3.5.3.4 | G_106571621 | -
AMPD2: AMP deaminase | H2O + AMP -> IMP + Ammonia | cytosol | 3.5.4.17, 3.5.4.6 | G_100196648 or G_100306790 or G_106561496 or G_106562104 or G_106565671 or G_106566847 or G_106572871 or G_106572896 or G_106573163 or G_106583055 or G_106587203 | -
NDPK9: Nucleoside diphosphate kinase  ATPIDP | ATP + IDP <-> ADP + ITP | cytosol | 2.7.4.6 | G_100136353 or G_100194591 or G_100196066 or G_100196215 or G_100196339 or G_106560636 or G_106565719 or G_106589447 or G_106600677 or G_106607960 or G_106608324 | -
GMP5N: GMP-5'-nucleotidase | H2O + GMP -> Phosphate + Guanosine | cytosol | 3.1.3.5 | G_100194593 or G_100194911 or G_100306802 or G_106561018 or G_106565054 or G_106571277 or G_106571658 or G_106576691 or G_106579015 or G_106579167 or G_106580683 or G_106580708 or G_106581194 or G_106585206 or G_106588647 or G_106588790 or G_106589086 or G_106589139 or G_106601014 or G_106607280 or G_106607699 or G_106608203 or G_106608205 or G_106610886 | -

Genes: G_100194622, G_100195966, G_106560465, G_106570014, G_106570841, G_106571115, G_106584033, G_106587015, G_106588465, G_106596311, G_106596444, G_106602385, G_106607960, G_106571621, G_100196648, G_100306790, G_106561496, G_106562104, G_106565671, G_106566847, G_106572871, G_106572896, G_106573163, G_106583055, G_106587203, G_100136353, G_100194591, G_100196066, G_100196215, G_100196339, G_106560636, G_106565719, G_106589447, G_106600677, G_106608324, G_100194593, G_100194911, G_100306802, G_106561018, G_106565054, G_106571277, G_106571658, G_106576691, G_106579015, G_106579167, G_106580683, G_106580708, G_106581194, G_106585206, G_106588647, G_106588790, G_106589086, G_106589139, G_106601014, G_106607280, G_106607699, G_106608203, G_106608205, G_106610886